# De Novo Triacylglycerol Biosynthesis TG(18:3(6Z,9Z,12Z)/22:5(4Z,7Z,10Z,13Z,16Z)/22:2(13Z,16Z)) (SMP0156984, PW158653)

Organism: Bos taurus
Category: Metabolite Pathway / Metabolic
Propagated by homology from SMP0024646

## Description
A triglyceride (TG, triacylglycerol, TAG, or triacylglyceride) is an ester derived from glycerol and three fatty acids. Triglycerides are the main constituents of body fat in humans and other animals, as well as vegetable fat. They are also present in the blood to enable the bidirectional transference of adipose fat and blood glucose from the liver, and are a major component of human skin oils. (Wikipedia) De novo biosynthesis of triglycerides is also known as the phosphatidic acid pathway, and it is mainly associated with the liver and adipose tissue. All membrane-localized enzymes are coloured dark green in the image. First, dihydroxyacetone phosphate (or glycerone phosphate) from glycolysis is used by the cytosolic enzyme glycerol-3-phosphate dehydrogenase [NAD(+)] to synthesize sn-glycerol 3-phosphate. Second, the mitochondrial outer membrane enzyme glycerol-3-phosphate acyltransferase esterifies an acyl-group to the sn-1 position of sn-glycerol 3-phosphate to form 1-acyl-sn-glycerol 3-phosphate (lysophosphatidic acid or LPA). The next three steps are localized to the endoplasmic reticulum membrane. The enzyme 1-acyl-sn-glycerol-3-phosphate acyltransferase converts LPA into phosphatidic acid (1,2-diacyl-sn-glycerol 3-phosphate) by esterifying an acyl-group to the sn-2 position of the glycerol backbone. Next, magnesium-dependent phosphatidate phosphatase catalyzes the conversion of phosphatidic acid into diacylglycerol. Last, the enzyme diacylglycerol O-acyltransferase synthesizes triacylglycerol from diacylglycerol and a fatty acyl-CoA.

## Reactions among these elements
1. Dihydroxyacetone phosphate + NADH => Glycerol 3-phosphate + NAD; catalyst: Glycerol-3-phosphate dehydrogenase [NAD(+)], cytoplasmic (GPD1)
2. γ-Linolenoyl-CoA + Glycerol 3-phosphate => Coenzyme A + LysoPA(18:3(6Z,9Z,12Z)/0:0); catalyst: Glycerol-3-phosphate acyltransferase (GNPAT)
3. LysoPA(18:3(6Z,9Z,12Z)/0:0) + Osbondoyl-CoA => Coenzyme A + PA(18:3(6Z,9Z,12Z)/22:5(4Z,7Z,10Z,13Z,16Z)); catalyst: 1-Acyl-sn-glycerol-3-phosphate acyltransferase (AGPAT1)
4. PA(18:3(6Z,9Z,12Z)/22:5(4Z,7Z,10Z,13Z,16Z)) + Water => DG(18:3(6Z,9Z,12Z)/22:5(4Z,7Z,10Z,13Z,16Z)/0:0) + Phosphate; catalyst: Phosphatidate phosphatase
5. DG(18:3(6Z,9Z,12Z)/22:5(4Z,7Z,10Z,13Z,16Z)/0:0) + Docosadienoyl-CoA => TG(18:3(6Z,9Z,12Z)/22:5(4Z,7Z,10Z,13Z,16Z)/22:2(13Z,16Z)) + Coenzyme A; catalyst: Diacylglycerol O-acyltransferase

## Proteins
Glycerol-3-phosphate dehydrogenase [NAD(+)], cytoplasmic (GPD1, Q5EA88)

## Metabolites
Coenzyme A; DG(18:3(6Z,9Z,12Z)/22:5(4Z,7Z,10Z,13Z,16Z)/0:0); Dihydroxyacetone phosphate; Docosadienoyl-CoA; Glycerol 3-phosphate; Hydrogen Ion; LysoPA(18:3(6Z,9Z,12Z)/0:0); NAD; NADH; Osbondoyl-CoA; PA(18:3(6Z,9Z,12Z)/22:5(4Z,7Z,10Z,13Z,16Z)); Phosphate; TG(18:3(6Z,9Z,12Z)/22:5(4Z,7Z,10Z,13Z,16Z)/22:2(13Z,16Z)); Water; γ-Linolenoyl-CoA

## References
PMID 16305752, PMID 16276094, PMID 11860120, PMID 19393038, PMID 11827942, PMID 12077321